Fatty acid metabolism - Paenibacillus mucilaginosus KNP414
KEGG pathway pms01212
Organism: Paenibacillus mucilaginosus KNP414 (Prokaryotes > Bacteria > Bacilli > Paenibacillus)
Derived from the reference map by orthology, which does not show that the pathway is active here.
Class: Pathway map

## Fatty acid biosynthesis, elongation (module M00083, complete in this genome)
1) Acetyl-[acyl-carrier protein] + Malonyl-[acyl-carrier protein] => Acetoacetyl-[acp]. Acetyl-[acyl-carrier protein] + Malonyl-[acyl-carrier protein] <=> Acetoacetyl-[acp] + CO2 + Acyl-carrier protein (R04355, EC 2.3.1.179). Catalysed by 3-oxoacyl-[acyl-carrier-protein] synthase II: KNP414_04477, KNP414_04478, KNP414_05157, fabF (KNP414_05857).
2) Acetoacetyl-[acp] => (3R)-3-Hydroxybutanoyl-[acyl-carrier protein]. (3R)-3-Hydroxybutanoyl-[acyl-carrier protein] + NADP+ <=> Acetoacetyl-[acp] + NADPH + H+ (R04533, EC 1.1.1.100). Catalysed by 3-oxoacyl-[acyl-carrier protein] reductase: KNP414_01089, KNP414_01358, KNP414_01928, KNP414_03407, KNP414_03731, KNP414_04480, KNP414_04654, KNP414_04772, KNP414_05301, KNP414_05748, fabG (KNP414_05859), KNP414_06264, KNP414_06812.
3) (3R)-3-Hydroxybutanoyl-[acyl-carrier protein] => But-2-enoyl-[acyl-carrier protein]. (3R)-3-Hydroxybutanoyl-[acyl-carrier protein] <=> But-2-enoyl-[acyl-carrier protein] + H2O (R04428, EC 4.2.1.59). Catalysed by 3-hydroxyacyl-[acyl-carrier-protein] dehydratase: fabZ (KNP414_00080), KNP414_04491.
4) But-2-enoyl-[acyl-carrier protein] => Butyryl-[acp]. Butyryl-[acp] + NAD+ <=> But-2-enoyl-[acyl-carrier protein] + NADH + H+ (R04429, EC 1.3.1.9). Catalysed by enoyl-[acyl-carrier protein] reductase I: fabI (KNP414_00551). Alternatively: Butyryl-[acp] + NADP+ <=> But-2-enoyl-[acyl-carrier protein] + NADPH + H+ (R04430, EC 1.3.1.10). Catalysed by enoyl-[acyl-carrier protein] reductase I: fabI.
5) Butyryl-[acp] + Malonyl-[acyl-carrier protein] => 3-Oxohexanoyl-[acp]. Butyryl-[acp] + Malonyl-[acyl-carrier protein] <=> 3-Oxohexanoyl-[acp] + CO2 + Acyl-carrier protein (R04952, EC 2.3.1.179). Catalysed by 3-oxoacyl-[acyl-carrier-protein] synthase II: KNP414_04477, KNP414_04478, KNP414_05157, fabF.
6) 3-Oxohexanoyl-[acp] => (3R)-3-Hydroxyhexanoyl-[acyl-carrier protein]. (3R)-3-Hydroxyhexanoyl-[acyl-carrier protein] + NADP+ <=> 3-Oxohexanoyl-[acp] + NADPH + H+ (R04953, EC 1.1.1.100). Catalysed by 3-oxoacyl-[acyl-carrier protein] reductase: KNP414_01089, KNP414_01358, KNP414_01928, KNP414_03407, KNP414_03731, KNP414_04480, KNP414_04654, KNP414_04772, KNP414_05301, KNP414_05748, fabG, KNP414_06264, KNP414_06812.
7) (3R)-3-Hydroxyhexanoyl-[acyl-carrier protein] => trans-Hex-2-enoyl-[acp]. (3R)-3-Hydroxyhexanoyl-[acyl-carrier protein] <=> trans-Hex-2-enoyl-[acp] + H2O (R04954, EC 4.2.1.59). Catalysed by 3-hydroxyacyl-[acyl-carrier-protein] dehydratase: fabZ, KNP414_04491.
8) trans-Hex-2-enoyl-[acp] => Hexanoyl-[acp]. Hexanoyl-[acp] + NAD+ <=> trans-Hex-2-enoyl-[acp] + NADH + H+ (R04955, EC 1.3.1.9). Catalysed by enoyl-[acyl-carrier protein] reductase I: fabI. Alternatively: Hexanoyl-[acp] + NADP+ <=> trans-Hex-2-enoyl-[acp] + NADPH + H+ (R04956, EC 1.3.1.10). Catalysed by enoyl-[acyl-carrier protein] reductase I: fabI.
9) Hexanoyl-[acp] + Malonyl-[acyl-carrier protein] => 3-Oxooctanoyl-[acp]. Hexanoyl-[acp] + Malonyl-[acyl-carrier protein] <=> 3-Oxooctanoyl-[acp] + CO2 + Acyl-carrier protein (R04957, EC 2.3.1.179). Catalysed by 3-oxoacyl-[acyl-carrier-protein] synthase II: KNP414_04477, KNP414_04478, KNP414_05157, fabF.
10) 3-Oxooctanoyl-[acp] => (3R)-3-Hydroxyoctanoyl-[acyl-carrier protein]. (3R)-3-Hydroxyoctanoyl-[acyl-carrier protein] + NADP+ <=> 3-Oxooctanoyl-[acp] + NADPH + H+ (R04536, EC 1.1.1.100). Catalysed by 3-oxoacyl-[acyl-carrier protein] reductase: KNP414_01089, KNP414_01358, KNP414_01928, KNP414_03407, KNP414_03731, KNP414_04480, KNP414_04654, KNP414_04772, KNP414_05301, KNP414_05748, fabG, KNP414_06264, KNP414_06812.
11) (3R)-3-Hydroxyoctanoyl-[acyl-carrier protein] => trans-Oct-2-enoyl-[acp]. (3R)-3-Hydroxyoctanoyl-[acyl-carrier protein] <=> trans-Oct-2-enoyl-[acp] + H2O (R04537, EC 4.2.1.59). Catalysed by 3-hydroxyacyl-[acyl-carrier-protein] dehydratase: fabZ, KNP414_04491.
12) trans-Oct-2-enoyl-[acp] => Octanoyl-[acp]. Octanoyl-[acp] + NAD+ <=> trans-Oct-2-enoyl-[acp] + NADH + H+ (R04958, EC 1.3.1.9). Catalysed by enoyl-[acyl-carrier protein] reductase I: fabI. Alternatively: Octanoyl-[acp] + NADP+ <=> trans-Oct-2-enoyl-[acp] + NADPH + H+ (R04959, EC 1.3.1.10). Catalysed by enoyl-[acyl-carrier protein] reductase I: fabI.
13) Octanoyl-[acp] + Malonyl-[acyl-carrier protein] => 3-Oxodecanoyl-[acp]. Octanoyl-[acp] + Malonyl-[acyl-carrier protein] <=> 3-Oxodecanoyl-[acp] + CO2 + Acyl-carrier protein (R04960, EC 2.3.1.179). Catalysed by 3-oxoacyl-[acyl-carrier-protein] synthase II: KNP414_04477, KNP414_04478, KNP414_05157, fabF.
14) 3-Oxodecanoyl-[acp] => (3R)-3-Hydroxydecanoyl-[acyl-carrier protein]. (3R)-3-Hydroxydecanoyl-[acyl-carrier protein] + NADP+ <=> 3-Oxodecanoyl-[acp] + NADPH (R04534, EC 1.1.1.100). Catalysed by 3-oxoacyl-[acyl-carrier protein] reductase: KNP414_01089, KNP414_01358, KNP414_01928, KNP414_03407, KNP414_03731, KNP414_04480, KNP414_04654, KNP414_04772, KNP414_05301, KNP414_05748, fabG, KNP414_06264, KNP414_06812.
15) (3R)-3-Hydroxydecanoyl-[acyl-carrier protein] => trans-Dec-2-enoyl-[acp]. (3R)-3-Hydroxydecanoyl-[acyl-carrier protein] <=> trans-Dec-2-enoyl-[acp] + H2O (R04535, EC 4.2.1.59). Catalysed by 3-hydroxyacyl-[acyl-carrier-protein] dehydratase: fabZ, KNP414_04491.
16) trans-Dec-2-enoyl-[acp] => Decanoyl-[acp]. Decanoyl-[acp] + NAD+ <=> trans-Dec-2-enoyl-[acp] + NADH + H+ (R04961, EC 1.3.1.9). Catalysed by enoyl-[acyl-carrier protein] reductase I: fabI. Alternatively: Decanoyl-[acp] + NADP+ <=> trans-Dec-2-enoyl-[acp] + NADPH + H+ (R04962, EC 1.3.1.10). Catalysed by enoyl-[acyl-carrier protein] reductase I: fabI.
17) Decanoyl-[acp] + Malonyl-[acyl-carrier protein] => 3-Oxododecanoyl-[acp]. Decanoyl-[acp] + Malonyl-[acyl-carrier protein] <=> 3-Oxododecanoyl-[acp] + CO2 + Acyl-carrier protein (R04963, EC 2.3.1.179). Catalysed by 3-oxoacyl-[acyl-carrier-protein] synthase II: KNP414_04477, KNP414_04478, KNP414_05157, fabF.
18) 3-Oxododecanoyl-[acp] => (3R)-3-Hydroxydodecanoyl-[acyl-carrier protein]. (3R)-3-Hydroxydodecanoyl-[acyl-carrier protein] + NADP+ <=> 3-Oxododecanoyl-[acp] + NADPH + H+ (R04964, EC 1.1.1.100). Catalysed by 3-oxoacyl-[acyl-carrier protein] reductase: KNP414_01089, KNP414_01358, KNP414_01928, KNP414_03407, KNP414_03731, KNP414_04480, KNP414_04654, KNP414_04772, KNP414_05301, KNP414_05748, fabG, KNP414_06264, KNP414_06812.
19) (3R)-3-Hydroxydodecanoyl-[acyl-carrier protein] => trans-Dodec-2-enoyl-[acp]. (3R)-3-Hydroxydodecanoyl-[acyl-carrier protein] <=> trans-Dodec-2-enoyl-[acp] + H2O (R04965, EC 4.2.1.59). Catalysed by 3-hydroxyacyl-[acyl-carrier-protein] dehydratase: fabZ, KNP414_04491.
20) trans-Dodec-2-enoyl-[acp] => Dodecanoyl-[acyl-carrier protein]. Dodecanoyl-[acyl-carrier protein] + NAD+ <=> trans-Dodec-2-enoyl-[acp] + NADH + H+ (R04724, EC 1.3.1.9). Catalysed by enoyl-[acyl-carrier protein] reductase I: fabI. Alternatively: Dodecanoyl-[acyl-carrier protein] + NADP+ <=> trans-Dodec-2-enoyl-[acp] + NADPH + H+ (R04725, EC 1.3.1.10). Catalysed by enoyl-[acyl-carrier protein] reductase I: fabI.
21) Dodecanoyl-[acyl-carrier protein] + Malonyl-[acyl-carrier protein] => 3-Oxotetradecanoyl-[acp]. Dodecanoyl-[acyl-carrier protein] + Malonyl-[acyl-carrier protein] <=> 3-Oxotetradecanoyl-[acp] + CO2 + Acyl-carrier protein (R04726, EC 2.3.1.179). Catalysed by 3-oxoacyl-[acyl-carrier-protein] synthase II: KNP414_04477, KNP414_04478, KNP414_05157, fabF.
22) 3-Oxotetradecanoyl-[acp] => (3R)-3-Hydroxytetradecanoyl-[acyl-carrier protein]. (3R)-3-Hydroxytetradecanoyl-[acyl-carrier protein] + NADP+ <=> 3-Oxotetradecanoyl-[acp] + NADPH + H+ (R04566, EC 1.1.1.100). Catalysed by 3-oxoacyl-[acyl-carrier protein] reductase: KNP414_01089, KNP414_01358, KNP414_01928, KNP414_03407, KNP414_03731, KNP414_04480, KNP414_04654, KNP414_04772, KNP414_05301, KNP414_05748, fabG, KNP414_06264, KNP414_06812.
23) (3R)-3-Hydroxytetradecanoyl-[acyl-carrier protein] => trans-Tetradec-2-enoyl-[acp]. (3R)-3-Hydroxytetradecanoyl-[acyl-carrier protein] <=> trans-Tetradec-2-enoyl-[acp] + H2O (R04568, EC 4.2.1.59). Catalysed by 3-hydroxyacyl-[acyl-carrier-protein] dehydratase: fabZ, KNP414_04491.
24) trans-Tetradec-2-enoyl-[acp] => Tetradecanoyl-[acp]. Tetradecanoyl-[acp] + NAD+ <=> trans-Tetradec-2-enoyl-[acp] + NADH + H+ (R04966, EC 1.3.1.9). Catalysed by enoyl-[acyl-carrier protein] reductase I: fabI. Alternatively: Tetradecanoyl-[acp] + NADP+ <=> trans-Tetradec-2-enoyl-[acp] + NADPH + H+ (R04967, EC 1.3.1.10). Catalysed by enoyl-[acyl-carrier protein] reductase I: fabI.
25) Tetradecanoyl-[acp] + Malonyl-[acyl-carrier protein] => 3-Oxohexadecanoyl-[acp]. Tetradecanoyl-[acp] + Malonyl-[acyl-carrier protein] <=> 3-Oxohexadecanoyl-[acp] + CO2 + Acyl-carrier protein (R04968, EC 2.3.1.179). Catalysed by 3-oxoacyl-[acyl-carrier-protein] synthase II: KNP414_04477, KNP414_04478, KNP414_05157, fabF.
26) 3-Oxohexadecanoyl-[acp] => (3R)-3-Hydroxypalmitoyl-[acyl-carrier protein]. (3R)-3-Hydroxypalmitoyl-[acyl-carrier protein] + NADP+ <=> 3-Oxohexadecanoyl-[acp] + NADPH + H+ (R04543, EC 1.1.1.100). Catalysed by 3-oxoacyl-[acyl-carrier protein] reductase: KNP414_01089, KNP414_01358, KNP414_01928, KNP414_03407, KNP414_03731, KNP414_04480, KNP414_04654, KNP414_04772, KNP414_05301, KNP414_05748, fabG, KNP414_06264, KNP414_06812.
27) (3R)-3-Hydroxypalmitoyl-[acyl-carrier protein] => trans-Hexadec-2-enoyl-[acp]. (3R)-3-Hydroxypalmitoyl-[acyl-carrier protein] <=> trans-Hexadec-2-enoyl-[acp] + H2O (R04544, EC 4.2.1.59). Catalysed by 3-hydroxyacyl-[acyl-carrier-protein] dehydratase: fabZ, KNP414_04491.
28) trans-Hexadec-2-enoyl-[acp] => Hexadecanoyl-[acp]. Hexadecanoyl-[acp] + NAD+ <=> trans-Hexadec-2-enoyl-[acp] + NADH + H+ (R04969, EC 1.3.1.9). Catalysed by enoyl-[acyl-carrier protein] reductase I: fabI. Alternatively: Hexadecanoyl-[acp] + NADP+ <=> trans-Hexadec-2-enoyl-[acp] + NADPH + H+ (R04970, EC 1.3.1.10). Catalysed by enoyl-[acyl-carrier protein] reductase I: fabI.

## Fatty acid biosynthesis, initiation (module M00082, complete in this genome)
1) Acetyl-CoA => Malonyl-CoA. ATP + Acetyl-CoA + HCO3- <=> ADP + Orthophosphate + Malonyl-CoA (R00742, EC 6.4.1.2). Catalysed by acetyl-CoA carboxylase, biotin carboxylase subunit: accC1 (KNP414_02672); acetyl-CoA carboxylase carboxyl transferase subunit alpha: accA (KNP414_01276); acetyl-CoA carboxylase carboxyl transferase subunit beta: accD (KNP414_01275); acetyl-CoA carboxylase biotin carboxyl carrier protein: KNP414_02671.
2) Malonyl-CoA => Malonyl-[acyl-carrier protein]. Malonyl-CoA + Acyl-carrier protein <=> CoA + Malonyl-[acyl-carrier protein] (R01626, EC 2.3.1.39). Catalysed by [acyl-carrier-protein] S-malonyltransferase: fabD (KNP414_05860).
3) From the substrate of step 1: Acetyl-CoA => Acetyl-[acyl-carrier protein]. Reaction R01624. No gene is listed for this step.
4) Acetyl-[acyl-carrier protein] + Malonyl-[acyl-carrier protein] => Acetoacetyl-[acp]. Reaction R04355 (KNP414_04477, KNP414_04478, KNP414_05157, fabF), as in step 1 of module M00083.
  Alternative to steps 3-4: Acetyl-CoA + Malonyl-[acyl-carrier protein] => Acetoacetyl-[acp]. Acetyl-CoA + Malonyl-[acyl-carrier protein] <=> Acetoacetyl-[acp] + CoA + CO2 (R10707, EC 2.3.1.180). Catalysed by 3-oxoacyl-[acyl-carrier-protein] synthase III: fabH (KNP414_05861), fabH2 (KNP414_06526).

## Further reactions
  (S)-3-Hydroxyhexadecanoyl-CoA <=> 3-Oxopalmitoyl-CoA. (S)-3-Hydroxyhexadecanoyl-CoA + NAD+ <=> 3-Oxopalmitoyl-CoA + NADH + H+ (R04737, EC 1.1.1.35). Catalysed by 3-hydroxyacyl-CoA dehydrogenase: fadN (KNP414_06057).
  3-Oxopalmitoyl-CoA <=> Tetradecanoyl-CoA + Acetyl-CoA. Tetradecanoyl-CoA + Acetyl-CoA <=> CoA + 3-Oxopalmitoyl-CoA (R03991, EC 2.3.1.16). Catalysed by acetyl-CoA acyltransferase: fadA (KNP414_06056).
  (S)-3-Hydroxytetradecanoyl-CoA <=> 3-Oxotetradecanoyl-CoA. (S)-3-Hydroxytetradecanoyl-CoA + NAD+ <=> 3-Oxotetradecanoyl-CoA + NADH (R04739, EC 1.1.1.35). Catalysed by 3-hydroxyacyl-CoA dehydrogenase: fadN.
  3-Oxotetradecanoyl-CoA <=> Lauroyl-CoA + Acetyl-CoA. Lauroyl-CoA + Acetyl-CoA <=> CoA + 3-Oxotetradecanoyl-CoA (R03858, EC 2.3.1.16). Catalysed by acetyl-CoA acyltransferase: fadA.
  (S)-3-Hydroxydodecanoyl-CoA <=> 3-Oxododecanoyl-CoA. (S)-3-Hydroxydodecanoyl-CoA + NAD+ <=> 3-Oxododecanoyl-CoA + NADH + H+ (R04741, EC 1.1.1.35). Catalysed by 3-hydroxyacyl-CoA dehydrogenase: fadN.
  3-Oxododecanoyl-CoA <=> Decanoyl-CoA + Acetyl-CoA. Decanoyl-CoA + Acetyl-CoA <=> CoA + 3-Oxododecanoyl-CoA (R04742, EC 2.3.1.16). Catalysed by acetyl-CoA acyltransferase: fadA.
  (S)-Hydroxydecanoyl-CoA <=> 3-Oxodecanoyl-CoA. (S)-Hydroxydecanoyl-CoA + NAD+ <=> 3-Oxodecanoyl-CoA + NADH + H+ (R04743, EC 1.1.1.35). Catalysed by 3-hydroxyacyl-CoA dehydrogenase: fadN.
  3-Oxodecanoyl-CoA <=> Octanoyl-CoA + Acetyl-CoA. Octanoyl-CoA + Acetyl-CoA <=> CoA + 3-Oxodecanoyl-CoA (R03778, EC 2.3.1.16). Catalysed by acetyl-CoA acyltransferase: fadA.
  (S)-3-Hydroxyoctanoyl-CoA <=> 3-Oxooctanoyl-CoA. (S)-3-Hydroxyoctanoyl-CoA + NAD+ <=> 3-Oxooctanoyl-CoA + NADH + H+ (R04745, EC 1.1.1.35). Catalysed by 3-hydroxyacyl-CoA dehydrogenase: fadN.
  3-Oxooctanoyl-CoA <=> Hexanoyl-CoA + Acetyl-CoA. Hexanoyl-CoA + Acetyl-CoA <=> CoA + 3-Oxooctanoyl-CoA (R04747, EC 2.3.1.16). Catalysed by acetyl-CoA acyltransferase: fadA.
  (S)-Hydroxyhexanoyl-CoA <=> 3-Oxohexanoyl-CoA. (S)-Hydroxyhexanoyl-CoA + NAD+ <=> 3-Oxohexanoyl-CoA + NADH + H+ (R04748, EC 1.1.1.35). Catalysed by 3-hydroxyacyl-CoA dehydrogenase: fadN.
  3-Oxohexanoyl-CoA <=> Butanoyl-CoA + Acetyl-CoA. Acetyl-CoA + Butanoyl-CoA <=> CoA + 3-Oxohexanoyl-CoA (R01177, EC 2.3.1.16, 2.3.1.9). Catalysed by acetyl-CoA C-acetyltransferase: atoB (KNP414_02583); acetyl-CoA acyltransferase: fadA.
  (S)-3-Hydroxybutanoyl-CoA <=> Acetoacetyl-CoA. (S)-3-Hydroxybutanoyl-CoA + NAD+ <=> Acetoacetyl-CoA + NADH + H+ (R01975, EC 1.1.1.35). Catalysed by 3-hydroxyacyl-CoA dehydrogenase: fadN.
  Acetoacetyl-CoA <=> Acetyl-CoA. 2 Acetyl-CoA <=> CoA + Acetoacetyl-CoA (R00238, EC 2.3.1.16, 2.3.1.9). Catalysed by acetyl-CoA C-acetyltransferase: atoB; acetyl-CoA acyltransferase: fadA.
  Hexadecanoic acid => Palmitoyl-CoA. ATP + Hexadecanoic acid + CoA <=> AMP + Palmitoyl-CoA + Diphosphate (R01280, EC 6.2.1.3). Catalysed by long-chain-fatty-acid---CoA ligase: lcfA (KNP414_06054), KNP414_06333.
  Hexadecanoyl-[acp] => 3-Oxostearoyl-[acp]. Hexadecanoyl-[acp] + Malonyl-[acyl-carrier protein] <=> 3-Oxostearoyl-[acp] + Acyl-carrier protein + CO2 (R07762, EC 2.3.1.179). Catalysed by 3-oxoacyl-[acyl-carrier-protein] synthase II: KNP414_04477, KNP414_04478, KNP414_05157, fabF.
  3-Oxostearoyl-[acp] => (3R)-3-Hydroxyoctadecanoyl-[acyl-carrier protein]. 3-Oxostearoyl-[acp] + NADPH + H+ <=> (3R)-3-Hydroxyoctadecanoyl-[acyl-carrier protein] + NADP+ (R07763, EC 1.1.1.100). Catalysed by 3-oxoacyl-[acyl-carrier protein] reductase: KNP414_01089, KNP414_01358, KNP414_01928, KNP414_03407, KNP414_03731, KNP414_04480, KNP414_04654, KNP414_04772, KNP414_05301, KNP414_05748, fabG, KNP414_06264, KNP414_06812.
  (3R)-3-Hydroxyoctadecanoyl-[acyl-carrier protein] => (2E)-Octadecenoyl-[acp]. (3R)-3-Hydroxyoctadecanoyl-[acyl-carrier protein] <=> (2E)-Octadecenoyl-[acp] + H2O (R07764, EC 2.3.1.-, 4.2.1.-). Catalysed by 3-hydroxyacyl-[acyl-carrier-protein] dehydratase: fabZ, KNP414_04491.
  (2E)-Octadecenoyl-[acp] => Octadecanoyl-[acyl-carrier protein]. (2E)-Octadecenoyl-[acp] + NADH + H+ <=> Octadecanoyl-[acyl-carrier protein] + NAD+ (R07765, EC 1.3.1.9). Catalysed by enoyl-[acyl-carrier protein] reductase I: fabI.
  Links Octadecanoyl-[acyl-carrier protein] and Oleoyl-[acyl-carrier protein]. Octadecanoyl-[acyl-carrier protein] + 2 Reduced ferredoxin + Oxygen + 2 H+ <=> Oleoyl-[acyl-carrier protein] + 2 Oxidized ferredoxin + 2 H2O (R03370, EC 1.14.19.2). Catalysed by acyl-[acyl-carrier protein] desaturase: KNP414_00297.

## Modules complete in this genome
  beta-Oxidation, acyl-CoA synthesis (M00086)
  Fatty acid biosynthesis, initiation (M00082)
  Fatty acid biosynthesis, elongation (M00083)
